One subsystem of Clostridium_acetobutylicum_EA_2018_SEED_model (marcelo-nd/bacarena_DF), a genome-scale metabolic model of Clostridium acetobutylicum EA 2018: 4 reactions and 4 genes.
The model file names no subsystems; reactions are grouped by the subsystem or pathway that their identifiers have in BiGG, VMH, KEGG or MetaCyc, so a group may be only a fragment of its pathway.

reaction | equation | compartment | EC | gene rule | PMID
rxn07875 | H2O + NAD + Geranial ⇌ NADH + 2 H+ + Geranic acid | cytosol_0 | 1.2.1.-, 1.2.1.86 | fig|863638.3.peg.23 or fig|863638.3.peg.2431 or fig|863638.3.peg.597 | -
rxn07876 | H2O + NAD + (R)-(+)-Citronellal ⇌ NADH + 2 H+ + Citronellate | cytosol_0 | 1.2.1.- | fig|863638.3.peg.597 or fig|863638.3.peg.2431 or fig|863638.3.peg.23 | -
rxn07885 | H2O + NAD + (S)-(-)-Citronellal ⇌ NADH + 2 H+ + Citronellate | cytosol_0 | 1.2.1.- | fig|863638.3.peg.597 or fig|863638.3.peg.2431 or fig|863638.3.peg.23 | -
3-hydroxy-5-methylhex-4-enoyl-CoA:NAD+ oxidoreductase | NAD + 3-Hydroxy-5-methylhex-4-enoyl-CoA ⇌ NADH + H+ + 5-Methyl-3-oxo-4-hexenoyl-CoA | cytosol_0 | 1.1.1.35 | fig|863638.3.peg.2058 | -

Subsystem: Geraniol degradation